One subsystem of 172827.0 (lanl/friendlyNets), a genome-scale metabolic model of Meiothermus taiwanensis: 10 reactions and 5 genes.
The model file names no subsystems; reactions are grouped by the subsystem or pathway that their identifiers have in BiGG, VMH, KEGG or MetaCyc, so a group may be only a fragment of its pathway.

1. rxn41452_c0, EC 2.1.1.197
   S-Adenosyl-L-methionine + Malonyl-acyl-carrierprotein- => S-Adenosyl-homocysteine + Malonyl-acp-methyl-ester  (cytosol)

2. 3-oxo-glutaryl-[acp] methyl ester synthase
   Malonyl-acp-methyl-ester + Malonyl-acyl-carrierprotein- <=> CO2 + ACP + 3-Ketoglutaryl-ACP-methyl-ester  (cytosol)
   Genes: WP_027886693.1 or WP_027887019.1

3. 3-oxo-glutaryl-[acp] methyl ester reductase, EC 1.1.1.100
   3-Ketoglutaryl-ACP-methyl-ester + NADPH + H+ <=> 3-Hydroxyglutaryl-ACP-methyl-ester + NADP  (cytosol)
   Genes: WP_027887010.1

4. RXN-11477, EC 4.2.1.59
   3-Hydroxyglutaryl-ACP-methyl-ester => H2O + Enoylglutaryl-ACP-methyl-esters  (cytosol)
   Genes: WP_027887044.1

5. RXN-11478, EC 1.3.1.10
   Enoylglutaryl-ACP-methyl-esters + NADPH + H+ <=> Glutaryl-ACP-methyl-esters + NADP  (cytosol)
   Genes: WP_027888494.1

6. RXN-11479, EC 2.3.1.41
   Malonyl-acyl-carrierprotein- + Glutaryl-ACP-methyl-esters => CO2 + ACP + 3-Ketopimeloyl-ACP-methyl-esters  (cytosol)

7. 3-oxo-pimeloyl-[acp] methyl ester reductase, EC 1.1.1.100
   3-Ketopimeloyl-ACP-methyl-esters + NADPH + H+ <=> NADP + 3-hydroxypimeloyl-ACP-methyl-esters  (cytosol)
   Genes: WP_027887010.1

8. RXN-11481, EC 4.2.1.59
   3-hydroxypimeloyl-ACP-methyl-esters => H2O + Enoylpimeloyl-ACP-methyl-esters  (cytosol)
   Genes: WP_027887044.1

9. RXN-11482, EC 1.3.1.10
   Enoylpimeloyl-ACP-methyl-esters + NADPH + H+ <=> O-[S-(6-methoxycarbonylhexanoyl)pantetheine-4'-phosphoryl]-L-serine(1-) residue + NADP  (cytosol)
   Genes: WP_027888494.1

10. biotin synthase, EC 2.8.1.6
   2 S-Adenosyl-L-methionine + L-Cysteine + Dethiobiotin => L-Alanine + 2 L-Methionine + BIOT + 2 5'-Deoxyadenosine  (cytosol)

Subsystem: biotin biosynthesis I